One subsystem of modelColonErrors (franciscozorrilla/Chalmers-iGEM2018), a genome-scale metabolic model of an organism or community that the file does not name: 73 reactions.

reaction | equation | compartment | EC | gene rule | PMID
HMR_6992 | benzo[a]pyrene + H+ + NADPH + O2 → benzo[a]pyrene-9,10-oxide + H2O + NADP+ | cytosol | 1.14.14.1 | - | -
HMR_6997 | benzo[a]pyrene-9,10-oxide → 9-hydroxybenzo[a]pyrene | cytosol | - | - | -
HMR_7000 | 9-hydroxybenzo[a]pyrene + H+ + NADPH + O2 → 9-hydroxybenzo[a]pyrene-4,5-oxide + H2O + NADP+ | cytosol | 1.14.14.1 | - | -
HMR_6993 | benzo[a]pyrene + H+ + NADPH + O2 → benzo[a]pyrene-7,8-oxide + H2O + NADP+ | cytosol | 1.14.14.1 | - | -
HMR_6996 | benzo[a]pyrene-7,8-oxide + H2O ⇌ benzo[a]pyrene-7,8-diol | cytosol | 3.3.2.9 | - | -
HMR_6998 | benzo[a]pyrene-7,8-diol + GSH → 7,8-dihydro-7-hydroxy-8-S-glutathionyl-benzo[a]pyrene + H2O | cytosol | 2.5.1.18 | - | -
HMR_6999 | benzo[a]pyrene-7,8-diol + H+ + NADPH + O2 → benzo[a]pyrene-7,8-dihydrodiol-9,10-oxide + H2O + NADP+ | cytosol | 1.14.14.1 | - | -
HMR_6994 | benzo[a]pyrene + H+ + NADPH + O2 → benzo[a]pyrene-4,5-oxide + H2O + NADP+ | cytosol | 1.14.14.1 | - | -
HMR_6995 | benzo[a]pyrene-4,5-oxide + GSH → 4,5-dihydro-4-hydroxy-5-S-glutathionyl-benzo[a]pyrene | cytosol | 2.5.1.18 | - | -
HMR_7001 | H+ + NADPH + naphthalene + O2 → (1R,2S)-naphthalene 1,2-oxide + H2O + NADP+ | cytosol | 1.14.14.1 | - | -
HMR_7003 | (1R,2S)-naphthalene 1,2-oxide + GSH → (1R)-hydroxy-(2R)-glutathionyl-1,2-dihydronaphthalene | cytosol | 2.5.1.18 | - | -
HMR_7004 | (1R,2S)-naphthalene 1,2-oxide + H2O → 1,2-dihydronaphthalene-1,2-diol | cytosol | 3.3.2.9 | - | -
HMR_7005 | 1,2-dihydronaphthalene-1,2-diol + NADP+ → H+ + NADPH + naphthalene-1,2-diol | cytosol | 1.3.1.20 | - | -
HMR_7002 | H+ + NADPH + naphthalene + O2 → (1S,2R)-naphthalene 1,2-oxide + H2O + NADP+ | cytosol | 1.14.14.1 | - | -
HMR_7013 | (1S,2R)-naphthalene 1,2-oxide + GSH → (1S)-hydroxy-(2S)-glutathionyl-1,2-dihydronaphthalene | cytosol | 2.5.1.18 | - | -
HMR_7014 | (1S,2R)-naphthalene 1,2-oxide + H2O → 1,2-dihydronaphthalene-1,2-diol | cytosol | 3.3.2.9 | - | -
HMR_7017 | aflatoxin B1 + H+ + NADPH + O2 → aflatoxin Q1 + H2O + NADP+ | cytosol | 1.14.14.1 | - | -
HMR_7018 | aflatoxin B1 + H+ + NADPH + O2 → aflatoxin M1 + H2O + NADP+ | cytosol | 1.14.14.1 | - | -
HMR_7019 | aflatoxin M1 + H+ + NADPH + O2 → aflatoxin M1-8,9-epoxide + H2O + NADP+ | cytosol | 1.14.14.1 | - | -
HMR_7021 | aflatoxin B1 + H+ + NADPH + O2 → aflatoxin B1-exo-8,9-epoxide + H2O + NADP+ | cytosol | 1.14.14.1 | - | -
HMR_7022 | aflatoxin B1-exo-8,9-epoxide + GSH → aflatoxin B1-exo-8,9-epoxide-GSH | cytosol | 2.5.1.18 | - | -
HMR_7023 | aflatoxin B1-exo-8,9-epoxide + H2O → aflatoxin B1 diol | cytosol | 3.3.2.9 | - | -
HMR_7024 | aflatoxin B1 diol → aflatoxin B1 dialdehyde | cytosol | - | - | -
HMR_7025 | aflatoxin B1 dialdehyde → 1,2,3,4-tetrahydro-alpha,7-dihydroxy-beta-(hydroxymethyl)-9-methoxy-3,4-dioxocyclopenta[c][1]benzopyran-6-propanal | cytosol | 1.1.1.11 | - | -
HMR_7026 | 1,2,3,4-tetrahydro-alpha,7-dihydroxy-beta-(hydroxymethyl)-9-methoxy-3,4-dioxocyclopenta[c][1]benzopyran-6-propanal → 6-[2,3-dihydroxy-1-(hydroxymethyl)propyl]-1,2-dihydro-7-hydroxy-9-methoxy-cyclopenta[c][1]benzopyran-3,4-dione | cytosol | 1.1.1.11 | - | -
HMR_7027 | aflatoxin B1 dialdehyde → alpha-(1,2-dihydroxyethyl)-1,2,3,4-tetrahydro-7-hydroxy-9-methoxy-3,4-dioxocyclopenta[c][1]benzopyran-6-acetaldehyde | cytosol | 1.1.1.11 | - | -
HMR_7028 | alpha-(1,2-dihydroxyethyl)-1,2,3,4-tetrahydro-7-hydroxy-9-methoxy-3,4-dioxocyclopenta[c][1]benzopyran-6-acetaldehyde → 6-[2,3-dihydroxy-1-(hydroxymethyl)propyl]-1,2-dihydro-7-hydroxy-9-methoxy-cyclopenta[c][1]benzopyran-3,4-dione | cytosol | 1.1.1.11 | - | -
HMR_7029 | GSH + trichloroethene → hydrochloride + S-(1,2-dichlorovinyl)glutathione | cytosol | 2.5.1.18 | - | -
HMR_7030 | H+ + NADPH + O2 + trichloroethene → H2O + NADP+ + TAG epoxide | cytosol | 1.14.14.1 | - | -
HMR_7033 | H+ + NADPH + O2 + trichloroethene → chloral + H2O + NADP+ | cytosol | 1.14.14.1 | - | -
HMR_7034 | chloral + H2O → chloral hydrate | cytosol | - | - | -
HMR_7035 | chloral hydrate + NAD+ → H+ + NADH + trichloroacetate | cytosol | 1.2.1.5 | - | -
HMR_7038 | chloral hydrate + H+ + NADH → H2O + NAD+ + trichloroethanol | cytosol | 1.1.1.1 | - | -
HMR_7036 | 2 H+ + 2 NADPH + 2 O2 + trichloroethanol → 3 H2O + 2 NADP+ + trichloroacetate | cytosol | 1.14.14.1 | - | -
HMR_7039 | trichloroethanol + UDP-glucuronate → trichloroethanol glucuronide + UDP | cytosol | 2.4.1.17 | - | -
HMR_7040 | bromobenzene + H+ + NADPH + O2 → bromobenzene-3,4-oxide + H2O + NADP+ | cytosol | 1.14.14.1 | - | -
HMR_7041 | bromobenzene-3,4-oxide + GSH → 3,4-dihydro-3-hydroxy-4-S-glutathionyl bromobenzene | cytosol | 2.5.1.18 | - | -
HMR_7042 | bromobenzene-3,4-oxide + H2O → bromobenzene-3,4-dihydrodiol | cytosol | 3.3.2.9 | - | -
HMR_7048 | bromobenzene + H+ + NADPH + O2 → bromobenzene-2,3-oxide + H2O + NADP+ | cytosol | 1.14.14.1 | - | -
HMR_7050 | bromobenzene-2,3-oxide + GSH → 2,3-dihydro-2-S-glutathionyl-3-hydroxy bromobenzene | cytosol | 2.5.1.18 | - | -
HMR_7052 | 7,12-dimethylbenz[a]anthracene + H+ + NADPH + O2 → 1a,11b-dihydro-4,9-dimethylbenz[a]anthra[3,4-b]oxirene + H2O + NADP+ | cytosol | 1.14.14.1 | - | -
HMR_7055 | 1a,11b-dihydro-4,9-dimethylbenz[a]anthra[3,4-b]oxirene + H2O → trans-3,4-dihydro-3,4-dihydroxy-7,12-dimethylbenz[a]anthracene | cytosol | 3.3.2.9 | - | -
HMR_7056 | H+ + NADPH + O2 + trans-3,4-dihydro-3,4-dihydroxy-7,12-dimethylbenz[a]anthracene → (1aalpha,2beta,3alpha,11calpha)-1a,2,3,11c-tetrahydro-6,11-dimethylbenzo[6,7]phenanthro[3,4-b]oxirene-2,3-diol + H2O + NADP+ | cytosol | 1.14.14.1 | - | -
HMR_7053 | 7,12-dimethylbenz[a]anthracene + H+ + NADPH + O2 → 7-hydroxymethyl-12-methylbenz[a]anthracene + H2O + NADP+ | cytosol | 1.14.14.1 | - | -
HMR_7057 | 7-hydroxymethyl-12-methylbenz[a]anthracene + PAPS → 7-hydroxymethyl-12-methylbenz[a]anthracene sulfate + PAP | cytosol | 2.8.2.14 | - | -
HMR_7054 | 7,12-dimethylbenz[a]anthracene + H+ + NADPH + O2 → 7,12-dimethylbenz[a]anthracene 5,6-oxide + H2O + NADP+ | cytosol | 1.14.14.1 | - | -
HMR_7058 | 7,12-dimethylbenz[a]anthracene 5,6-oxide + H2O → trans-5,6-dihydro-5,6-dihydroxy-7,12-dimethylbenz[a]anthracene | cytosol | 3.3.2.9 | - | -
HMR_7059 | 4-(n-nitrosomethylamino)-1-(3-pyridyl)-1-butanone + H+ + NADPH → 4-(methylnitrosamino)-1-(3-pyridyl)-1-butanol + NADP+ | cytosol | 1.1.1.146, 1.1.1.184, 1.3.1.20 | - | -
HMR_7065 | 4-(methylnitrosamino)-1-(3-pyridyl)-1-butanol + UDP-glucuronate → 4-(methylnitrosamino)-1-(3-pyridyl)-1-butanol glucuronide + UDP | cytosol | 2.4.1.17 | - | -
HMR_7066 | 4-(methylnitrosamino)-1-(3-pyridyl)-1-butanol + UDP-glucuronate → NNAL-N-glucuronide + UDP | cytosol | 2.4.1.17 | - | -
HMR_7060 | 4-(n-nitrosomethylamino)-1-(3-pyridyl)-1-butanone + H+ + NADPH + O2 → 4-[(hydroxymethyl)nitrosoamino]-1-(3-pyridinyl)-1-butanone + H2O + NADP+ | cytosol | 1.14.14.1 | - | -
HMR_7078 | 1-nitronaphthalene + H+ + NADPH + O2 → 1-nitronaphthalene-5,6-oxide + H2O + NADP+ | cytosol | 1.14.14.1 | - | -
HMR_7079 | 1-nitronaphthalene-5,6-oxide + GSH → 1-nitro-5-hydroxy-6-glutathionyl-5,6-dihydronaphthalene | cytosol | 2.5.1.18 | - | -
HMR_7080 | 1-nitronaphthalene-5,6-oxide + GSH → 1-nitro-5-glutathionyl-6-hydroxy-5,6-dihydronaphthalene | cytosol | 2.5.1.18 | - | -
HMR_7081 | 1-nitronaphthalene-5,6-oxide + H2O → 1-nitro-5,6-dihydroxy-dihydronaphthalene | cytosol | 3.3.2.9 | - | -
HMR_7082 | 1-nitronaphthalene + H+ + NADPH + O2 → 1-nitronaphthalene-7,8-oxide + H2O + NADP+ | cytosol | 1.14.14.1 | - | -
HMR_7083 | 1-nitronaphthalene-7,8-oxide + GSH → 1-nitro-7-hydroxy-8-glutathionyl-7,8-dihydronaphthalene | cytosol | 2.5.1.18 | - | -
HMR_7084 | 1-nitronaphthalene-7,8-oxide + GSH → 1-nitro-7-glutathionyl-8-hydroxy-7,8-dihydronaphthalene | cytosol | 2.5.1.18 | - | -
HMR_7088 | 1,1-dichloroethylene + H+ + NADPH + O2 → 2,2-dichloroacetaldehyde + H2O + NADP+ | cytosol | 1.14.14.1 | - | -
HMR_7089 | 2,2-dichloroacetaldehyde + GSH → S-(2,2-dichloro-1-hydroxy)ethyl glutathione | cytosol | 2.5.1.18 | - | -
HMR_7099 | 1,2-dibromoethane + H+ + NADPH + O2 → 2-bromoacetaldehyde + H2O + hydrobromic acid + NADP+ | cytosol | 1.14.14.1 | - | -
HMR_7100 | 2-bromoacetaldehyde + GSH → hydrobromic acid + S-(formylmethyl)glutathione | cytosol | 2.5.1.18 | - | -
HMR_7688 | PAPS + PNP → 4-nitrophenyl-sulfate + PAP | cytosol | 2.8.2.1 | - | -
HMR_8043 | antipyrine + H+ + NADPH + 0.5 O2 → edaravone + methanol + NADP+ | cytosol | 1.14.14.1 | - | -
HMR_8052 | H+ + NADPH + O2 + tolbutamide → 4-hydroxy-tolbutamide + H2O + NADP+ | cytosol | 1.14.13.- | - | -
HMR_8055 | H+ + NADPH + nifedipine + O2 → H2O + hydroxy-nifedipine + NADP+ | cytosol | 1.14.13.32 | - | -
HMR_8059 | ebastine + H+ + NADPH + O2 → H2O + hydroxylated-ebastine + NADP+ | endoplasmic reticulum | 1.14.14.1 | - | -
HMR_8596 | H+ + limonene + NADPH + O2 → (-)-trans-carveol + H2O + NADP+ | cytosol | 1.14.13.80 | - | -
HMR_8598 | H+ + limonene + NADPH + O2 → H2O + NADP+ + perillyl alcohol | cytosol | 1.14.13.80 | - | -
HMR_8601 | (+)-alpha-pinene + H+ + NADPH + O2 → alpha-pinene-oxide + H2O + NADP+ | cytosol | 1.14.13.80 | - | -
HMR_6535 | H+ + H2O + hypochlorite ⇌ chloride + H2O2 | cytosol | 1.11.1.7 | - | -
HMR_6536 | H+ + hypochlorite + nitrite ⇌ H2O + nitryl-chloride | cytosol | 1.11.1.7 | - | -
HMR_9569 | 4-nitrophenyl-phosphate + H2O → Pi + PNP | extracellular | 3.1.3.1, 3.1.3.2, 3.1.3.41 | - | -

Subsystem: Metabolism of xenobiotics by cytochrome P450